blankName (QuantitativeBiology/ai-hackathon-humangem): Cholesterol biosynthesis 2
Organism: Homo sapiens
4 reactions and 3 genes.

reaction | equation | compartment | EC | gene rule | PMID
lanosterol D24-reductase | 5alpha-cholesta-7,24-dien-3beta-ol + H+ + NADPH -> lathosterol + NADP+ | cytosol | 1.3.1.72 | DHCR24 | 7946524
lathosterol,ferrocytochrome b5:oxygen oxidoreductase 5,6-dehydrogenating | H+ + lathosterol + NADH + O2 -> 2 H2O + NAD+ + provitamin D3 | cytosol | 1.14.21.6 | SC5D | 11731337, 7946524
cholesterol:NADP+ delta7-oxidoreductase | H+ + NADPH + provitamin D3 -> cholesterol + NADP+ | cytosol | 1.3.1.21 | DHCR7 | 15670717, 7946524, 9465114
lathosterol,ferrocytochrome b5:oxygen oxidoreductase 5,6-dehydrogenating | H+ + lathosterol + NADPH + O2 -> 2 H2O + NADP+ + provitamin D3 | cytosol | 1.14.21.6 | SC5D | 11731337, 7946524

Genes: DHCR24, SC5D, DHCR7